vitamin K degradation in an organism or community that the file does not name
Subsystem of metaCycRxns (SysBioChalmers/RAVEN), a genome-scale metabolic model of an organism or community that the file does not name. It holds 11 reactions.

reaction | equation | compartment | EC | gene rule | PMID
RXN-19673 | 2-Methyl-3-(3,7,11,15-tetramethyl-2,6,10,14-hexadecatetraenyl)-1,4-naphthoquinone + O2 + Red-NADPH-Hemoprotein-Reductases => 2-[(2E,6E,10E,14E)-16-hydroxy-3,7,11,15-tetramethylhexadeca-2,6,10,14-tetraen-1-yl]-3-methyl-1,4-naphthoquinone + Flavin + H2O | several | - | - | -
RXN-19674 | 2-[(2E,6E,10E,14E)-16-hydroxy-3,7,11,15-tetramethylhexadeca-2,6,10,14-tetraen-1-yl]-3-methyl-1,4-naphthoquinone + O2 + Red-NADPH-Hemoprotein-Reductases => omega-oxomenaquinone-4 + Flavin + 2 H2O | several | - | - | -
RXN-19675 | omega-oxomenaquinone-4 + O2 + Red-NADPH-Hemoprotein-Reductases => omega-carboxymenaquinone-4 + Flavin + H+ + H2O | several | - | - | -
RXN-19680 | omega-carboxymenaquinone-4 => D-glucuronosyl-(4E)-4-methyl-6-(3-methyl-1,4-dioxonaphthalen-2-yl)hex-4-enoate | several | - | - | -
RXN-19679 | D-glucuronosyl-(4E)-4-methyl-6-(3-methyl-1,4-dioxonaphthalen-2-yl)hex-4-enoate + UDPglucuronate => CPD-21318 + UDP | several | - | - | -
RXN-19681 | D-glucuronosyl-(4E)-4-methyl-6-(3-methyl-1,4-dioxonaphthalen-2-yl)hex-4-enoate => 2-methyl-4-(3-methyl-1,4-dioxonaphthalen-2-yl)butanoate | several | - | - | -
RXN-19678 | 2-methyl-4-(3-methyl-1,4-dioxonaphthalen-2-yl)butanoate + UDPglucuronate => D-glucuronosyl-2-methyl-4-(3-methyl-1,4-dioxonaphthalen-2-yl)butanoate + UDP | several | - | - | -
RXN-15395 | Vitamin K1 + O2 + Red-NADPH-Hemoprotein-Reductases => omega-Hydroxyphylloquinone + Flavin + H2O | several | - | - | -
RXN-19682 | omega-Hydroxyphylloquinone + O2 + Red-NADPH-Hemoprotein-Reductases => omega-oxophylloquinone + Flavin + 2 H2O | several | - | - | -
RXN-19683 | omega-oxophylloquinone + O2 + Red-NADPH-Hemoprotein-Reductases => omega-carboxyphylloquinone + Flavin + H+ + H2O | several | - | - | -
RXN-19685 | omega-carboxyphylloquinone => D-glucuronosyl-(4E)-4-methyl-6-(3-methyl-1,4-dioxonaphthalen-2-yl)hex-4-enoate | several | - | - | -